One subsystem of Lactobacillus plantarum strain TMW 1.277 (Tjmoutinho/Lactobacillus), a genome-scale metabolic model of Lactiplantibacillus plantarum: 8 reactions and 13 genes.
The model file names no subsystems; reactions are grouped by the subsystem or pathway that their identifiers have in BiGG, VMH, KEGG or MetaCyc, so a group may be only a fragment of its pathway.

reaction | equation | compartment | EC | gene rule | PMID
ATP:alpha-D-glucose-1-phosphate adenylyltransferase | ATP + Glucose-1-phosphate <-> PPi + ADPglucose | cytosol | 2.7.7.27 | 1590_._470_._peg_._21 and 1590_._470_._peg_._22 | -
alpha,alpha-Trehalose:orthophosphate beta-D-glucosyltransferase | Phosphate + TRHL <-> D-Glucose + beta-D-Glucose 1-phosphate | cytosol | 2.4.1.64 | 1590_._470_._peg_._1451 or 1590_._470_._peg_._158 | -
Maltose:phosphate 1-beta-D-glucosyltransferase | Phosphate + Maltose <-> D-Glucose + beta-D-Glucose 1-phosphate | cytosol | 2.4.1.8 | 1590_._470_._peg_._1451 or 1590_._470_._peg_._158 | -
alpha,alpha-Trehalose-6-phosphate phosphoglucohydrolase | H2O + Trehalose 6-phosphate <-> D-Glucose + D-glucose-6-phosphate | cytosol | 3.2.1.122, 3.2.1.93 | 1590_._470_._peg_._1948 or 1590_._470_._peg_._223 | -
Maltodextrin glucosidase (maltotriose) | H2O + Amylotriose <-> D-Glucose + Maltose | cytosol | 2.4.1.8, 3.2.1.20 | 1590_._470_._peg_._151 or 1590_._470_._peg_._167 or 1590_._470_._peg_._170 | -
maltose glucohydrolase | H2O + Maltose -> 2 D-Glucose | cytosol | 3.2.1.20 | (1590_._470_._peg_._151 or 1590_._470_._peg_._167 or 1590_._470_._peg_._170) or 1590_._470_._peg_._2961 | -
beta-D-Glucose 1-phosphate 1,6-phosphomutase | beta-D-Glucose 1-phosphate <-> beta-D-Glucose 6-phosphate | cytosol | 5.4.2.6 | (1590_._470_._peg_._28 or 1590_._470_._peg_._55) or (1590_._470_._peg_._28 or 1590_._470_._peg_._55) | -
3-phospho-D-glyceroyl-phosphate:alpha-D-glucose-1-phosphate 6-phosphotransferase | H+ + Glucose-1-phosphate + 1,3-Bisphospho-D-glycerate <-> 3-Phosphoglycerate + alpha-D-glucose-1,6-biphosphate | cytosol | 2.7.1.106 | 1590_._470_._peg_._1558 | -

Genes: 1590_._470_._peg_._151, 1590_._470_._peg_._167, 1590_._470_._peg_._170, 1590_._470_._peg_._2961, 1590_._470_._peg_._21, 1590_._470_._peg_._22, 1590_._470_._peg_._1451, 1590_._470_._peg_._158, 1590_._470_._peg_._1558, 1590_._470_._peg_._28, 1590_._470_._peg_._55, 1590_._470_._peg_._1948, 1590_._470_._peg_._223

Subsystem: Starch and sucrose metabolism